Vitamin B12 metabolism in Streptococcus pneumoniae GA40410
Subsystem of AGORA2 Streptococcus pneumoniae GA40410, a genome-scale metabolic model of Streptococcus pneumoniae GA40410, version 2.01. It holds 11 reactions and 1 gene.

1. adenosylcobyric acid synthase (glutamine-hydrolysing), EC 6.3.5.10
   Adenosyl cobyrinate diamide + 4 ATP + 4 L-glutamine + 4 H2O -> adenosyl-cobyric acid + 4 ADP + 4 L-glutamate + 4 H+ + 4 phosphate  (cytosol)
   Genes: 760805.3.1525.peg
   MetaNetX MNXR81554

2. Cobinamide adenyltransferase, EC 2.5.1.17
   ATP + Cobinamide + H+ <-> Adenosyl cobinamide + triphosphate(5-)  (cytosol)
   MetaNetX MNXR81868

3. Adenosyl cobinamide kinase, EC 2.7.1.156
   Adenosyl cobinamide + ATP -> Adenosyl cobinamide phosphate + ADP + H+  (cytosol)
   MetaNetX MNXR81559

4. Adenosyl cobinamide phosphate guanyltransferase, EC 2.7.1.156
   Adenosyl cobinamide phosphate + GTP + H+ -> Adenosine-GDP-cobinamide + Diphosphate  (cytosol)
   MetaNetX MNXR356

5. Adenosylcobalamin 5-phosphate synthase, EC 3.1.3.73
   Adenosine-GDP-cobinamide + N1-(alpha-D-ribosyl)-5,6-dimethylbenzimidazole -> Adenosylcobalamin + GMP + H+  (cytosol)
   MetaNetX MNXR81563

6. Oxygen Independent coproporphyrinogen-III oxidase, EC 1.3.99.22
   2 S-Adenosyl-L-methionine + Coproporphyrinogen III -> 2 CO2 + 2 5-Deoxyadenosine + 2 L-methionine + Protoporphyrinogen IX  (cytosol)
   MetaNetX MNXR1273

7. protoporphyrinogen oxidase (anaerobic), EC 1.3.3.4
   3 Fumarate + Protoporphyrinogen IX -> Protoporphyrin + 3 Succinate  (cytosol)
   MetaNetX MNXR69778

8. alpha-ribazole 5-phosphate phosphatase, EC 3.1.3.-
   N1-(5-Phospho-alpha-D-ribosyl)-5,6-dimethylbenzimidazole + H2O -> phosphate + N1-(alpha-D-ribosyl)-5,6-dimethylbenzimidazole  (cytosol)
   MetaNetX MNXR4671

9. uroporphyrinogen methyltransferase, EC 2.1.1.107
   2 S-Adenosyl-L-methionine + Uroporphyrinogen III -> 2 S-Adenosyl-L-homocysteine + dihydrosirohydrochlorin + H+  (cytosol)
   MetaNetX MNXR5286

10. sirohydrochlorin dehydrogenase (NAD), EC 1.3.1.76, 2.1.1.107
   dihydrosirohydrochlorin + NAD+ -> H+ + NADH + sirohydrochlorin  (cytosol)
   MetaNetX MNXR69898

11. sirohydrochlorin ferrochelatase, EC 2.1.1.107, 1.3.1.76, 4.99.1.4
   Fe2+ + sirohydrochlorin -> 3 H+ + Siroheme  (cytosol)
   MetaNetX MNXR69900